Gut microbiome atlas model msp_0710: Polyketide sugar unit biosynthesis
Organism: [Bacteroides] sp. CAG:927 (metagenomic species pangenome msp_0710)
3 reactions.
The model file names no subsystems; reactions are grouped by the subsystem or pathway that their identifiers have in BiGG, VMH, KEGG or MetaCyc, so a group may be only a fragment of its pathway.

1. rxn04285, EC 2.6.1.89
   2-Oxoglutarate + dTDP-3-amino-3,6-dideoxy-D-glucose => L-Glutamate + dTDP-3-oxo-6-deoxy-D-glucose  (cytosol)

2. rxn04288, EC 2.6.1.-
   2-Oxoglutarate + dTDP-3-amino-3,4,6-trideoxy-D-glucose => L-Glutamate + dTDP-3-oxo-4,6-dideoxy-D-glucose  (cytosol)

3. dTDP-4-oxo-2,6-dideoxy-D-glucose:NADP+ 3-oxidoreductase (rxn14275), EC 1.1.1.-
   NADPH + H+ + dTDP-3,4-dioxo-2,6-dideoxy-D-glucose <=> NADP + dTDP-4-oxo-2,6-dideoxy-D-glucose  (cytosol)